Cardiolipin Biosynthesis CL(12:0/17:0/24:0/24:0) (SMP0265365)

Organism: Mus musculus
Category: Metabolite Pathway / Metabolic

Description:
Cardiolipin (CL) is an important component of the inner mitochondrial membrane where it constitutes about 20% of the total lipid composition. It is essential for the optimal function of numerous enzymes that are involved in mitochondrial energy metabolism (Wikipedia). Cardiolipin biosynthesis occurs mainly in the mitochondria, but there also exists an alternative synthesis route for CDP-diacylglycerol that takes place in the endoplasmic reticulum. This second route may supplement this pathway. All membrane-localized enzymes are coloured dark green in the image. First, dihydroxyacetone phosphate (or glycerone phosphate) from glycolysis is used by the cytosolic enzyme glycerol-3-phosphate dehydrogenase [NAD(+)] to synthesize sn-glycerol 3-phosphate. Second, the mitochondrial outer membrane enzyme glycerol-3-phosphate acyltransferase esterifies an acyl-group to the sn-1 position of sn-glycerol 3-phosphate to form 1-acyl-sn-glycerol 3-phosphate (lysophosphatidic acid or LPA). Third, the enzyme 1-acyl-sn-glycerol-3-phosphate acyltransferase converts LPA into phosphatidic acid (PA or 1,2-diacyl-sn-glycerol 3-phosphate) by esterifying an acyl-group to the sn-2 position of the glycerol backbone. PA is then transferred to the inner mitochondrial membrane to continue cardiolipin synthesis. Fourth, magnesium-dependent phosphatidate cytidylyltransferase catalyzes the conversion of PA into CDP-diacylglycerol. Fifth, CDP-diacylglycerol--glycerol-3-phosphate 3-phosphatidyltransferase synthesizes phosphatidylglycerophosphate (PGP). Sixth, phosphatidylglycerophosphatase and protein-tyrosine phosphatase dephosphorylates PGP to form phosphatidylglycerol (PG). Last, cardiolipin synthase catalyzes the synthesis of cardiolipin by transferring a phosphatidyl group from a second CDP-diacylglycerol to PG. It requires a divalent metal cation cofactor.

Proteins:
Glycerol-3-phosphate dehydrogenase [NAD(+)], cytoplasmic (Gpd1, P13707); Glycerol-3-phosphate dehydrogenase [NAD(+)], cytoplasmic (Gpd1, Q5DTS5); 1-Acyl-sn-glycerol-3-phosphate acyltransferase epsilon (Agpat5, Q9D1E8); 1-acyl-sn-glycerol-3-phosphate acyltransferase epsilon (Agpat5, Q8CGN6); Phosphatidate cytidylyltransferase 2 (Cds2, Q99L43); Phosphatidate cytidylyltransferase 2 (Cds2, Q6NSU1); CDP-diacylglycerol--glycerol-3-phosphate 3-phosphatidyltransferase, mitochondrial (Pgs1, Q8BHF7); CDP-diacylglycerol--glycerol-3-phosphate 3-phosphatidyltransferase, mitochondrial (Pgs1, Q8R4R7); Phosphatidylglycerophosphatase and protein-tyrosine phosphatase 1 (Ptpmt1, Q66GT5); Phosphatidylglycerophosphatase and protein-tyrosine phosphatase 1 (Ptpmt1, Q9D622); Glycerol-3-phosphate acyltransferase; Cardiolipin synthase

Genes in the diagram:
Gpam, Crls1

Metabolites:
CDP-DG(24:0/24:0); Coenzyme A; Cytidine monophosphate; Cytidine triphosphate; Dihydroxyacetone phosphate; Glycerol 3-phosphate; Heptadecanoyl-CoA; Hydrogen Ion; Lauroyl-CoA; LysoPA(12:0/0:0); NAD; NADH; PG(16:0/16:0); Phosphate; Pyrophosphate; Water

Reactions among these elements:
1. Dihydroxyacetone phosphate + NADH => Glycerol 3-phosphate + NAD; catalysed by Glycerol-3-phosphate dehydrogenase [NAD(+)], cytoplasmic (Gpd1)
2. Lauroyl-CoA + Glycerol 3-phosphate => Coenzyme A + LysoPA(12:0/0:0); catalysed by Glycerol-3-phosphate acyltransferase (Gpam), glycerol-3-phosphate acyltransferase

References:
PMID 3027100, PMID 3755721, PMID 3015943, PMID 1721057, PMID 16682971, PMID 16141072